One subsystem of GCA_000018045.1 (dienerlab/2026_strain_course), a genome-scale metabolic model of an organism or community that the file does not name: 38 reactions and 7 genes.

reaction | equation | compartment | EC | gene rule | PMID
Succinyl-CoA:acetyl-CoA C-acyltransferase | CoA + 3-Oxoadipyl-CoA => Acetyl-CoA + Succinyl-CoA | cytosol | 2.3.1.16, 2.3.1.9 | CP000822_1_154 or CP000822_1_3508 or CP000822_1_369 or CP000822_1_457 | -
acetyl-CoA:propanoyl-CoA 2-C-acetyltransferase | Acetyl-CoA + Propionyl-CoA <=> CoA + 2-Methylacetoacetyl-CoA | cytosol | 2.3.1.16, 2.3.1.9 | CP000822_1_154 or CP000822_1_3508 or CP000822_1_369 or CP000822_1_457 | -
butanoyl-CoA:acetyl-CoA C-butanoyltransferase | Acetyl-CoA + Butyryl-CoA <=> CoA + 3-Oxohexanoyl-CoA | cytosol | 2.3.1.16, 2.3.1.9 | CP000822_1_154 or CP000822_1_3508 or CP000822_1_369 or CP000822_1_457 | -
(S)-Hydroxyhexanoyl-CoA:NAD+ oxidoreductase | NAD + (S)-Hydroxyhexanoyl-CoA <=> H+ + NADH + 3-Oxohexanoyl-CoA | cytosol | 1.1.1.35 | CP000822_1_155 or CP000822_1_370 or CP000822_1_722 | -
Octanoyl-CoA:acetyl-CoA C-acyltransferase | Acetyl-CoA + Octanoyl-CoA <=> CoA + 3-Oxodecanoyl-CoA | cytosol | 2.3.1.16, 2.3.1.9 | CP000822_1_154 or CP000822_1_3508 or CP000822_1_369 or CP000822_1_457 | -
(S)-Hydroxydecanoyl-CoA:NAD+ oxidoreductase | NAD + (S)-Hydroxydecanoyl-CoA <=> H+ + NADH + 3-Oxodecanoyl-CoA | cytosol | 1.1.1.35 | CP000822_1_155 or CP000822_1_370 or CP000822_1_722 | -
myristoyl-CoA:acetylCoA C-myristoyltransferase | Acetyl-CoA + Myristoyl-CoA <=> CoA + 3-Oxopalmitoyl-CoA | cytosol | 2.3.1.16, 2.3.1.9 | CP000822_1_154 or CP000822_1_3508 or CP000822_1_369 or CP000822_1_457 | -
(S)-3-Hydroxyhexadecanoyl-CoA:NAD+ oxidoreductase | NAD + (S)-3-Hydroxyhexadecanoyl-CoA <=> H+ + NADH + 3-Oxopalmitoyl-CoA | cytosol | 1.1.1.35 | CP000822_1_155 or CP000822_1_370 or CP000822_1_722 | -
Decanoyl-CoA:acetyl-CoA C-acyltransferase | Acetyl-CoA + Decanoyl-CoA <=> CoA + 3-Oxododecanoyl-CoA | cytosol | 2.3.1.16, 2.3.1.9 | CP000822_1_154 or CP000822_1_3508 or CP000822_1_369 or CP000822_1_457 | -
(S)-3-Hydroxydodecanoyl-CoA:NAD+ oxidoreductase | NAD + (S)-3-Hydroxydodecanoyl-CoA <=> H+ + NADH + 3-Oxododecanoyl-CoA | cytosol | 1.1.1.35 | CP000822_1_155 or CP000822_1_370 or CP000822_1_722 | -
Hexanoyl-CoA:acetyl-CoA C-acyltransferase | Acetyl-CoA + Hexanoyl-CoA <=> CoA + 3-Oxooctanoyl-CoA | cytosol | 2.3.1.16, 2.3.1.9 | CP000822_1_154 or CP000822_1_3508 or CP000822_1_369 or CP000822_1_457 | -
(S)-Hydroxyoctanoyl-CoA:NAD+ oxidoreductase | NAD + (S)-Hydroxyoctanoyl-CoA <=> H+ + NADH + 3-Oxooctanoyl-CoA | cytosol | 1.1.1.35 | CP000822_1_155 or CP000822_1_370 or CP000822_1_722 | -
rxn03796 | CoA + Benzoyl acetyl-CoA <=> H+ + Acetyl-CoA + Benzoyl-CoA | cytosol | 2.3.1.16, 2.3.1.9 | CP000822_1_154 or CP000822_1_3508 or CP000822_1_369 or CP000822_1_457 | -
Acyl-CoA:acetyl-CoA C-acyltransferase | Acetyl-CoA + Acyl-CoA <=> CoA + 3-Oxoacyl-CoA | cytosol | 2.3.1.16, 2.3.1.9 | CP000822_1_154 or CP000822_1_3508 or CP000822_1_369 or CP000822_1_457 | -
(3S)-3-Hydroxyacyl-CoA:NAD+ oxidoreductase | NAD + (S)-3-Hydroxyacyl-CoA <=> H+ + NADH + 3-Oxoacyl-CoA | cytosol | 1.1.1.35 | CP000822_1_155 or CP000822_1_370 or CP000822_1_722 | -
Lauroyl-CoA:acetyl-CoA C-acyltransferase | Acetyl-CoA + Lauroyl-CoA <=> CoA + 3-Oxotetradecanoyl-CoA | cytosol | 2.3.1.16, 2.3.1.9 | CP000822_1_154 or CP000822_1_3508 or CP000822_1_369 or CP000822_1_457 | -
(S)-3-Hydroxytetradecanoyl-CoA:NAD+ oxidoreductase | H+ + NADH + 3-Oxotetradecanoyl-CoA => NAD + (S)-3-Hydroxytetradecanoyl-CoA | cytosol | 1.1.1.35 | CP000822_1_155 or CP000822_1_370 or CP000822_1_722 | -
rxn07681 | Acetyl-CoA + OPC6-CoA <=> CoA + 3-Oxo-OPC8-CoA | cytosol | 2.3.1.16, 2.3.1.9 | CP000822_1_154 or CP000822_1_3508 or CP000822_1_369 or CP000822_1_457 | -
rxn07680 | NAD + 3-Hydroxy-OPC8-CoA <=> H+ + NADH + 3-Oxo-OPC8-CoA | cytosol | 1.1.1.35 | CP000822_1_155 or CP000822_1_370 or CP000822_1_722 | -
rxn07685 | Acetyl-CoA + OPC4-CoA <=> CoA + 3-Oxo-OPC6-CoA | cytosol | 2.3.1.16, 2.3.1.9 | CP000822_1_154 or CP000822_1_3508 or CP000822_1_369 or CP000822_1_457 | -
rxn07684 | NAD + 3-Hydroxy-OPC6-CoA <=> H+ + NADH + 3-Oxo-OPC6-CoA | cytosol | 1.1.1.35 | CP000822_1_155 or CP000822_1_370 or CP000822_1_722 | -
rxn07689 | Acetyl-CoA + (+)-7-Isojasmonic acid CoA <=> CoA + 3-Oxo-OPC4-CoA | cytosol | 2.3.1.16, 2.3.1.9 | CP000822_1_154 or CP000822_1_3508 or CP000822_1_369 or CP000822_1_457 | -
rxn07688 | NAD + 3-Hydroxy-OPC4-CoA <=> H+ + NADH + 3-Oxo-OPC4-CoA | cytosol | 1.1.1.35 | CP000822_1_155 or CP000822_1_370 or CP000822_1_722 | -
rxn07727 | Acetyl-CoA + (4Z,7Z,10Z,13Z,16Z,19Z)-Docosahexaenoyl-CoA <=> CoA + (6Z,9Z,12Z,15Z,18Z,21Z)-3-Oxotetracosahexa-6,9,12,15,18,21-enoyl-CoA | cytosol | 2.3.1.16, 2.3.1.9 | CP000822_1_154 or CP000822_1_3508 or CP000822_1_369 or CP000822_1_457 | -
rxn07743 | Acetyl-CoA + (4Z,7Z,10Z,13Z,16Z)-Docosapentaenoyl-CoA <=> CoA + (6Z,9Z,12Z,15Z,18Z)-3-Oxotetracosapenta-6,9,12,15,18-enoyl-CoA | cytosol | 2.3.1.16, 2.3.1.9 | CP000822_1_154 or CP000822_1_3508 or CP000822_1_369 or CP000822_1_457 | -
7-methyl-3-oxo-6-octenoyl-CoA:acetyl-CoA C-acyltransferase | CoA + 7-Methyl-3-oxo-6-octenoyl-CoA <=> Acetyl-CoA + 5-Methylhex-4-enoyl-CoA | cytosol | 2.3.1.16, 2.3.1.9 | CP000822_1_154 or CP000822_1_3508 or CP000822_1_369 or CP000822_1_457 | -
3-methylcrotonyl-CoA:acetyl-CoA C-acyltransferase | CoA + 5-Methyl-3-oxo-4-hexenoyl-CoA <=> H+ + Acetyl-CoA + Dimethylacryloyl-CoA | cytosol | 2.3.1.16, 2.3.1.9 | CP000822_1_154 or CP000822_1_3508 or CP000822_1_369 or CP000822_1_457 | -
(S)-3-Hydroxybutanoyl-CoA:NAD+ oxidoreductase | NAD + (S)-3-Hydroxybutyryl-CoA <=> H+ + NADH + Acetoacetyl-CoA | cytosol | 1.1.1.35 | CP000822_1_155 or CP000822_1_370 or CP000822_1_722 | -
3alpha,7alpha,24-trihydroxy-5beta-cholestanoyl-CoA:NAD+ oxidoreductase | NAD + 3alpha,7alpha,24-Trihydroxy-5beta-cholestanoyl-CoA <=> H+ + NADH + 3alpha,7alpha-Dihydroxy-5beta-24-oxocholestanoyl-CoA | cytosol | 1.1.1.35 | CP000822_1_155 or CP000822_1_370 or CP000822_1_722 | -
acetyl-CoA C-acyltransferase, putative / 3-ketoacyl-CoA thiolase, putative | CoA + 3alpha,7alpha-Dihydroxy-5beta-24-oxocholestanoyl-CoA => Propionyl-CoA + Chenodeoxyglycocholoyl-CoA | cytosol | 2.3.1.16, 2.3.1.9 | CP000822_1_154 or CP000822_1_3508 or CP000822_1_369 or CP000822_1_457 | -
3alpha,7alpha,12alpha,24-tetrahydroxy-5beta-cholestanoyl-CoA:NAD+ oxidoreductase | NAD + 3alpha,7alpha,12alpha,24-Tetrahydroxy-5beta-cholestanoyl-CoA <=> H+ + NADH + 3alpha,7alpha,12alpha-Trihydroxy-5beta-24-oxocholestanoyl-CoA | cytosol | 1.1.1.35 | CP000822_1_155 or CP000822_1_370 or CP000822_1_722 | -
3alpha,7alpha,12alpha,24-tetrahydroxy-5beta-cholestanoyl-CoA:NAD+ oxidoreductase | NAD + (24R,25R)-3alpha,7alpha,12alpha,24-Tetrahydroxy-5beta-cholestan-26- oyl-CoA <=> H+ + NADH + 3alpha,7alpha,12alpha-Trihydroxy-5beta-24-oxocholestanoyl-CoA | cytosol | 1.1.1.35 | CP000822_1_155 or CP000822_1_370 or CP000822_1_722 | -
(3S)-3-Hydroxyacyl-CoA:NAD+ oxidoreductase | NAD + (Hydroxymethylphenyl)succinyl-CoA <=> H+ + NADH + Benzoylsuccinyl-CoA | cytosol | 1.1.1.35 | CP000822_1_155 or CP000822_1_370 or CP000822_1_722 | -
(S)-3-hydroxyacyl-CoA:NAD+ oxidoreductase | H+ + NADH + 3-Oxoadipyl-CoA => NAD + (3S)-3-Hydroxyadipyl-CoA | cytosol | 1.1.1.35 | CP000822_1_155 or CP000822_1_370 or CP000822_1_722 | -
3-hydroxy-5-methylhex-4-enoyl-CoA:NAD+ oxidoreductase | NAD + 3-Hydroxy-5-methylhex-4-enoyl-CoA <=> H+ + NADH + 5-Methyl-3-oxo-4-hexenoyl-CoA | cytosol | 1.1.1.35 | CP000822_1_155 or CP000822_1_370 or CP000822_1_722 | -
3-hydroxyacyl-CoA dehydrogenase (3-oxooctadecanoyl-CoA) | NAD + (S)-3-Hydroxyoctadecanoyl-CoA => H+ + NADH + 3-Oxostearoyl-CoA | cytosol | 1.1.1.35 | CP000822_1_155 or CP000822_1_370 or CP000822_1_722 | -
3-ketoacyl-CoA thiolase | CoA + 3-Oxostearoyl-CoA => H+ + Acetyl-CoA + Palmitoyl-CoA | cytosol | 2.3.1.16, 2.3.1.9 | CP000822_1_154 or CP000822_1_3508 or CP000822_1_369 or CP000822_1_457 | -
3-Hydroxy-2-methylpropanoate:NAD+ oxidoreductase | NAD + (2R)-3-hydroxy-2-methylpropanoate <=> H+ + NADH + (2S)-2-methyl-3-oxopropanoate | cytosol | 1.1.1.35 | CP000822_1_155 or CP000822_1_370 or CP000822_1_722 | -

Genes: CP000822_1_154, CP000822_1_3508, CP000822_1_369, CP000822_1_457, CP000822_1_155, CP000822_1_370, CP000822_1_722

Subsystem: androstenedione degradation II (anaerobic)